One subsystem of sbicolor_plastidial_model_duplicated (samseaver/omic_amn_mm), a genome-scale metabolic model of an organism or community that the file does not name: 22 reactions and 8 genes.
The model file names no subsystems; reactions are grouped by the subsystem or pathway that their identifiers have in BiGG, VMH, KEGG or MetaCyc, so a group may be only a fragment of its pathway.

1. ATP:nucleoside-diphosphate phosphatransferase, EC 2.7.4.6
   UDP + ATP → UTP + ADP  (d0)
   Genes: Sobic.008G123600

2. ATP:nucleoside-diphosphate phosphatransferase, EC 2.7.4.6
   UTP + ADP → UDP + ATP  (d0)

3. Carbon-dioxide:L-glutamine amido-ligase (ADP-forming,, EC 6.3.5.5
   H2O + 2 ATP + L-Glutamine + H2CO3 → Carbamoylphosphate + 2 ADP + Phosphate + L-Glutamate + 2 H+  (d0)
   Genes: Sobic.003G193700 and Sobic.004G265900

4. Carbamoyl-phosphate:L-aspartate carbamoyltransferase, EC 2.1.3.2
   L-Aspartate + Carbamoylphosphate → N-Carbamoyl-L-aspartate + Phosphate + H+  (d0)
   Genes: Sobic.007G092200

5. Carbamoyl-phosphate:L-aspartate carbamoyltransferase, EC 2.1.3.2
   N-Carbamoyl-L-aspartate + Phosphate + H+ → L-Aspartate + Carbamoylphosphate  (d0)

6. (S)-Dihydroorotate amidohydrolase, EC 3.5.2.3
   H+ + N-Carbamoyl-L-aspartate → S-Dihydroorotate + H2O  (d0)

7. (S)-Dihydroorotate amidohydrolase, EC 3.5.2.3
   S-Dihydroorotate + H2O → H+ + N-Carbamoyl-L-aspartate  (d0)
   Genes: Sobic.003G294100

8. ATP:nucleoside-diphosphate phosphatransferase, EC 2.7.4.6
   CDP + ATP → CTP + ADP  (d0)
   Genes: Sobic.008G123600

9. ATP:nucleoside-diphosphate phosphatransferase, EC 2.7.4.6
   CTP + ADP → CDP + ATP  (d0)

10. 5,6-Dihydrouracil:NADP+ oxidoreductase, EC 1.3.1.2
   Hydrouracil + NADP → NADPH + H+ + Uracil  (d0)
   Genes: Sobic.004G246200

11. UMP:pyrophosphate phosphoribosyltransferase, EC 2.4.2.9
   Uracil + PRPP → UMP + PPi + H+  (d0)

12. 5,6-Dihydrouracil:NADP+ oxidoreductase, EC 1.3.1.2
   NADPH + H+ + Uracil → Hydrouracil + NADP  (d0)

13. ATP:nucleoside-diphosphate phosphatransferase, EC 2.7.4.6
   dTDP + ATP → TTP + ADP  (d0)
   Genes: Sobic.008G123600

14. ATP:nucleoside-diphosphate phosphatransferase, EC 2.7.4.6
   TTP + ADP → dTDP + ATP  (d0)

15. ATP:nucleoside-diphosphate phosphatransferase, EC 2.7.4.6
   dCDP + ATP → dCTP + ADP  (d0)
   Genes: Sobic.008G123600

16. ATP:nucleoside-diphosphate phosphatransferase, EC 2.7.4.6
   dCTP + ADP → dCDP + ATP  (d0)

17. ATP:nucleoside-diphosphate phosphatransferase, EC 2.7.4.6
   dUDP + ATP → dUTP + ADP  (d0)
   Genes: Sobic.008G123600

18. ATP:nucleoside-diphosphate phosphatransferase, EC 2.7.4.6
   dUTP + ADP → dUDP + ATP  (d0)

19. Orotidine-5'-phosphate carboxy-lyase, EC 4.1.1.23
   H+ + Orotidylic acid → CO2 + UMP  (cytosol)
   Genes: Sobic.003G427200 or Sobic.003G427300

20. (S)-Dihydroorotate:(acceptor) oxidoreductase, EC 1.3.1.14, 1.3.3.2
   S-Dihydroorotate + NAD → NADH + Orotate  (cytosol)

21. Orotidine-5'-phosphate:pyrophosphate phosphoribosyltransferase, EC 2.4.2.10
   PRPP + Orotate → PPi + H+ + Orotidylic acid  (cytosol)

22. (S)-Dihydroorotate:(acceptor) oxidoreductase, EC 1.3.1.14, 1.3.3.2
   NADH + Orotate → S-Dihydroorotate + NAD  (cytosol)

Genes: Sobic.008G123600, Sobic.003G193700, Sobic.004G265900, Sobic.004G246200, Sobic.007G092200, Sobic.003G294100, Sobic.003G427200, Sobic.003G427300

Subsystem: Pyrimidine metabolism